A KEGG organism pathway
Organism: Limnohabitans sp. TEGF004 (Prokaryotes > Bacteria > Betaproteobacteria > Limnohabitans)
Projected from a reference pathway through KEGG orthologs, so not all of it need apply to this organism.
Only part of this genome's gene assignments is listed here.

## Reaction sequence 1
Step 1: Phosphoenolpyruvate + CO2 => Oxaloacetate. Orthophosphate + Oxaloacetate <=> H2O + Phosphoenolpyruvate + CO2 (R00345, EC 4.1.1.31). Catalysed by phosphoenolpyruvate carboxylase: ppc (LTEGF4_11640).
Step 2: Oxaloacetate <=> (S)-Malate. (S)-Malate + NAD+ <=> Oxaloacetate + NADH + H+ (R00342, EC 1.1.1.37). Catalysed by malate dehydrogenase: mdh (LTEGF4_18480).

## Further reactions
- Pyruvate + Thiamin diphosphate => 2-(alpha-Hydroxyethyl)thiamine diphosphate. Pyruvate + Thiamin diphosphate <=> 2-(alpha-Hydroxyethyl)thiamine diphosphate + CO2 (R00014, EC 1.2.4.1). Catalysed by pyruvate dehydrogenase E1 component: aceE_1 (LTEGF4_10820), aceE_2 (LTEGF4_16370).
- 2-(alpha-Hydroxyethyl)thiamine diphosphate + Enzyme N6-(lipoyl)lysine <=> [Dihydrolipoyllysine-residue acetyltransferase] S-acetyldihydrolipoyllysine + Thiamin diphosphate (R03270, EC 1.2.4.1). Catalysed by pyruvate dehydrogenase E1 component: aceE_1, aceE_2.
- Enzyme N6-(dihydrolipoyl)lysine <=> Enzyme N6-(lipoyl)lysine. Enzyme N6-(dihydrolipoyl)lysine + NAD+ <=> Enzyme N6-(lipoyl)lysine + NADH + H+ (R07618, EC 1.8.1.4). Catalysed by dihydrolipoyl dehydrogenase: lpdA (LTEGF4_10840), odhL (LTEGF4_11190).
- Acetyl phosphate <=> Acetate. ATP + Acetate <=> ADP + Acetyl phosphate (R00315, EC 2.7.2.1). Catalysed by acetate kinase: ackA (LTEGF4_04850).
- Phosphoenolpyruvate => Pyruvate. ATP + Pyruvate <=> ADP + Phosphoenolpyruvate (R00200, EC 2.7.1.40). Catalysed by pyruvate kinase: pykA (LTEGF4_24410).
- Acetate <=> Acetyl adenylate. ATP + Acetate <=> Diphosphate + Acetyl adenylate (R00316, EC 6.2.1.1). Catalysed by acetyl-CoA synthetase: LTEGF4_06210.
- Acetyl adenylate <=> Acetyl-CoA. Acetyl adenylate + CoA <=> AMP + Acetyl-CoA (R00236, EC 6.2.1.1). Catalysed by acetyl-CoA synthetase: LTEGF4_06210.
- Acetyl-CoA => (S)-Malate. (S)-Malate + CoA <=> Acetyl-CoA + H2O + Glyoxylate (R00472, EC 2.3.3.9). Catalysed by malate synthase: glcB (LTEGF4_23880).
- Acetyl-CoA => Malonyl-CoA. ATP + Acetyl-CoA + HCO3- <=> ADP + Orthophosphate + Malonyl-CoA (R00742, EC 6.4.1.2). Catalysed by acetyl-CoA carboxylase, biotin carboxylase subunit: accC (LTEGF4_03950); acetyl-CoA carboxylase carboxyl transferase subunit beta: accD (LTEGF4_05020); acetyl-CoA carboxylase biotin carboxyl carrier protein: accB (LTEGF4_03940).
- Acetyl-CoA => alpha-Isopropylmalate. alpha-Isopropylmalate + CoA <=> Acetyl-CoA + 3-Methyl-2-oxobutanoic acid + H2O (R01213, EC 2.3.3.13). Catalysed by 2-isopropylmalate synthase: leuA (LTEGF4_13440).
- Phosphoenolpyruvate => Pyruvate. Nucleoside triphosphate + Pyruvate <=> NDP + Phosphoenolpyruvate (R02320, EC 2.7.1.40). Catalysed by pyruvate kinase: pykA.
- Oxaloacetate <=> Phosphoenolpyruvate. GTP + Oxaloacetate <=> GDP + Phosphoenolpyruvate + CO2 (R00431, EC 4.1.1.32). Catalysed by phosphoenolpyruvate carboxykinase (GTP): pckG (LTEGF4_00280).
- Oxaloacetate <=> Phosphoenolpyruvate. ITP + Oxaloacetate <=> IDP + Phosphoenolpyruvate + CO2 (R00726, EC 4.1.1.32). Catalysed by phosphoenolpyruvate carboxykinase (GTP): pckG.
- (S)-Lactate => Pyruvate. (S)-Lactate + 2 Ferricytochrome c <=> Pyruvate + 2 Ferrocytochrome c + 2 H+ (R00196, EC 1.1.2.3). Catalysed by L-lactate dehydrogenase (cytochrome): lldD (LTEGF4_20330).
- (R)-S-Lactoylglutathione => (R)-Lactate. (R)-S-Lactoylglutathione + H2O <=> Glutathione + (R)-Lactate (R01736, EC 3.1.2.6). Catalysed by hydroxyacylglutathione hydrolase: LTEGF4_00780.

This pathway is Pyruvate metabolism - Limnohabitans sp. TEGF004.
KEGG pathway limt00620
Class: Metabolism > Carbohydrate metabolism

## Modules complete in this genome
- Phosphate acetyltransferase-acetate kinase pathway, acetyl-CoA => acetate (M00579)
- CAM (Crassulacean acid metabolism), dark (M00168)
